One subsystem of EMBL GEMs Neglecta timonensis SN17, a genome-scale metabolic model of Neglecta timonensis SN17: 14 reactions and 9 genes.
The model file names no subsystems; reactions are grouped by the subsystem or pathway that their identifiers have in BiGG, VMH, KEGG or MetaCyc, so a group may be only a fragment of its pathway.

- Acetyl-CoA + ATP + Bicarbonate => ADP + H+ + Malonyl-CoA + Phosphate in the cytosol. Acetyl-CoA carboxylase (EC 6.4.1.2), encoded by accB [WP_066861677_1] and BN3911_RS04020 [WP_066861685_1] and accD [WP_066861688_1] and BN3911_RS04030 [WP_066861690_1].
- Acyl carrier protein + Malonyl-CoA <=> CoA + Malonyl-[acyl-carrier protein] in the cytosol. Malonyl-CoA-ACP transacylase (EC 2.3.1.86), encoded by fabD [WP_066861671_1] or (fabD [WP_066861671_1] and acpP [WP_066866036_1]).
- Acetyl-ACP + H+ + Malonyl-[acyl-carrier protein] => Acyl carrier protein + Acetoacetyl-ACP + CO2 in the cytosol. Beta-ketoacyl-ACP synthase (EC 2.3.1.86), encoded by BN3911_RS03980 [WP_066861665_1] or fabF [WP_066861675_1].
- Acyl carrier protein + Acetyl-CoA <=> Acetyl-ACP + CoA in the cytosol. Acetyl-CoA ACP transacylase (EC 2.3.1.86), encoded by BN3911_RS03980 [WP_066861665_1] or fabF [WP_066861675_1] or (BN3911_RS03980 [WP_066861665_1] and acpP [WP_066866036_1]).
- Acetyl-CoA + H+ + Malonyl-[acyl-carrier protein] => Acetoacetyl-ACP + CO2 + CoA in the cytosol. Beta-ketoacyl-ACP synthase (2) (EC 2.3.1.180), encoded by BN3911_RS03980 [WP_066861665_1] or fabF [WP_066861675_1].
- H+ + Malonyl-[acyl-carrier protein] => Acetyl-ACP + CO2 in the cytosol. Malonyl-ACP decarboxylase (EC 4.1.1.87), encoded by BN3911_RS03980 [WP_066861665_1] or fabF [WP_066861675_1].
- Acetoacetyl-CoA + H+ + NADH <=> (S)-3-Hydroxybutanoyl-CoA + NAD+ in the cytosol. 3-hydroxyacyl-CoA dehydrogenase (acetoacetyl-CoA) (EC 1.1.1.35), encoded by BN3911_RS07890 [WP_074039126_1].
- 3-Oxohexanoyl-CoA + H+ + NADH <=> (S)-3-Hydroxyhexanoyl-CoA + NAD+ in the cytosol. 3-hydroxyacyl-CoA dehydrogenase (3-oxohexanoyl-CoA) (EC 1.1.1.35), encoded by BN3911_RS07890 [WP_074039126_1].
- 3-Oxooctanoyl-CoA + H+ + NADH <=> (S)-3-Hydroxyoctanoyl-CoA + NAD+ in the cytosol. 3-hydroxyacyl-CoA dehydrogenase (3-oxooctanoyl-CoA) (EC 1.1.1.35), encoded by BN3911_RS07890 [WP_074039126_1].
- 3-Oxodecanoyl-CoA + H+ + NADH <=> (S)-3-Hydroxydecanoyl-CoA + NAD+ in the cytosol. 3-hydroxyacyl-CoA dehydrogenase (3-oxodecanoyl-CoA) (EC 1.1.1.35), encoded by BN3911_RS07890 [WP_074039126_1].
- 3-Oxododecanoyl-CoA + H+ + NADH <=> (S)-3-Hydroxydodecanoyl-CoA + NAD+ in the cytosol. 3-hydroxyacyl-CoA dehydrogenase (3-oxododecanoyl-CoA) (EC 1.1.1.35), encoded by BN3911_RS07890 [WP_074039126_1].
- 3-Oxotetradecanoyl-CoA + H+ + NADH <=> (S)-3-Hydroxytetradecanoyl-CoA + NAD+ in the cytosol. 3-hydroxyacyl-CoA dehydrogenase (3-oxotetradecanoyl-CoA) (EC 1.1.1.35), encoded by BN3911_RS07890 [WP_074039126_1].
- 3-Oxohexadecanoyl-CoA + H+ + NADH <=> (S)-3-Hydroxyhexadecanoyl-CoA + NAD+ in the cytosol. 3-hydroxyacyl-CoA dehydrogenase (3-oxohexadecanoyl-CoA) (EC 1.1.1.35), encoded by BN3911_RS07890 [WP_074039126_1].
- 3-Oxooctadecanoyl-CoA + H+ + NADH <=> (S)-3-Hydroxyoctadecanoyl-CoA + NAD+ in the cytosol. 3-hydroxyacyl-CoA dehydrogenase (3-oxooctadecanoyl-CoA), peroxisomal (EC 1.1.1.35), encoded by BN3911_RS07890 [WP_074039126_1].

Subsystem: Membrane Lipid Metabolism